Acinetobacter_sp._ADP1_SEED_model (yw595/SEED): Purine conversions
Organism: Acinetobacter baylyi ADP1
24 reactions and 13 genes.

1. ATP:AMP phosphotransferase (rxn00097), EC 2.7.4.3
   ATP + AMP <-> 2 ADP  (cytosol)
   Genes: peg.1303

2. 2'-Deoxyguanosine 5'-monophosphate phosphohydrolase (rxn01445), EC 3.1.3.5
   H2O + dGMP -> Phosphate + H+ + Deoxyguanosine  (cytosol)
   Genes: peg.1081

3. dGTP triphosphohydrolase (rxn01352), EC 3.1.5.1
   H2O + dGTP <-> H+ + Deoxyguanosine + Triphosphate  (cytosol)
   Genes: peg.2387

4. ATP:AMP phosphotransferase (rxn01127), EC 2.7.4.3
   ATP + dAMP <-> ADP + dADP  (cytosol)
   Genes: peg.1303

5. 2'-Deoxyadenosine 5'-monophosphate phosphohydrolase (rxn01507), EC 3.1.3.5
   H2O + dAMP -> Phosphate + H+ + Deoxyadenosine  (cytosol)
   Genes: peg.1081

6. Deoxyadenosine aminohydrolase (rxn01858), EC 3.5.4.4
   H2O + H+ + Deoxyadenosine -> NH3 + Deoxyinosine  (cytosol)
   Genes: peg.314

7. Adenosine 5'-monophosphate phosphohydrolase (rxn00132), EC 3.1.3.5
   H2O + AMP -> Phosphate + H+ + Adenosine  (cytosol)
   Genes: peg.1081

8. Adenosine ribohydrolase (rxn00927), EC 3.2.2.1
   H2O + Adenosine <-> D-Ribose + Adenine  (cytosol)
   Genes: peg.2271

9. Inosine ribohydrolase (rxn01299), EC 3.2.2.1
   H2O + Inosine <-> D-Ribose + HYXN  (cytosol)
   Genes: peg.2271

10. Guanosine ribohydrolase (rxn01226), EC 3.2.2.1
   H2O + Guanosine <-> D-Ribose + Guanine  (cytosol)
   Genes: peg.2271

11. Xanthosine ribohydrolase (rxn01545), EC 3.2.2.1
   H2O + Xanthosine <-> D-Ribose + XAN  (cytosol)
   Genes: peg.2271

12. XMP:pyrophosphate phosphoribosyltransferase (rxn01544), EC 2.4.2.8
   PRPP + XAN -> PPi + XMP  (cytosol)
   Genes: (peg.2868) or (peg.3312)

13. Xanthosine-5'-phosphate:L-glutamine amido-ligase (AMP-forming) (rxn00917), EC 6.3.5.2
   H2O + ATP + L-Glutamine + XMP -> PPi + AMP + L-Glutamate + H+ + GMP  (cytosol)
   Genes: peg.181

14. Guanosine 5'-monophosphate phosphohydrolase (rxn00913), EC 3.1.3.5
   H2O + GMP -> Phosphate + H+ + Guanosine  (cytosol)
   Genes: peg.1081

15. IMP:NAD+ oxidoreductase (rxn00834), EC 1.1.1.205
   H2O + NAD + IMP <-> NADH + H+ + XMP  (cytosol)
   Genes: peg.3164

16. Xanthosine 5'-phosphate phosphohydrolase (rxn01961), EC 3.1.3.5
   H2O + XMP -> Phosphate + H+ + Xanthosine  (cytosol)
   Genes: peg.1081

17. GMP:pyrophosphate phosphoribosyltransferase (rxn00915), EC 2.4.2.7
   PRPP + Guanine -> PPi + GMP  (cytosol)
   Genes: peg.3312

18. Guanine aminohydrolase (rxn01225), EC 3.5.4.3
   H2O + H+ + Guanine -> NH3 + XAN  (cytosol)
   Genes: peg.3311

19. IMP:pyrophosphate phosphoribosyltransferase (rxn00836), EC 2.4.2.8
   PRPP + HYXN -> PPi + IMP  (cytosol)
   Genes: peg.3312

20. IMP:L-aspartate ligase (GDP-forming) (rxn00838), EC 6.3.4.4
   GTP + L-Aspartate + IMP -> Phosphate + GDP + 2 H+ + Adenylosuccinate  (cytosol)
   Genes: peg.327

21. N6-(1,2-Dicarboxyethyl)AMP AMP-lyase (rxn00800), EC 4.3.2.2
   Adenylosuccinate <-> AMP + Fumarate  (cytosol)
   Genes: peg.238

22. Inosine 5'-monophosphate phosphohydrolase (rxn00831), EC 3.1.3.5
   H2O + IMP -> Phosphate + H+ + Inosine  (cytosol)
   Genes: peg.1081

23. Adenosine aminohydrolase (rxn01137), EC 3.5.4.4
   H2O + H+ + Adenosine -> NH3 + Inosine  (cytosol)
   Genes: peg.314

24. ATP:nucleoside-diphosphate phosphatransferase (rxn00237), EC 2.7.4.6
   ATP + GDP <-> ADP + GTP  (cytosol)
   Genes: peg.42